Cardiolipin Biosynthesis CL(14:0/15:1(11Z)/16:1(11Z)/27:1(11Z)) (PW008837)

Organism: Saccharomyces cerevisiae S288C
Source: YMDB

Proteins:
Probable 1-acyl-sn-glycerol-3-phosphate acyltransferase (SLC1, YDL052C, P33333); Glycerol-3-phosphate O-acyltransferase 1 (GPT1, YBL011W, P32784); Glycerol-3-phosphate O-acyltransferase 2 (GPT2, YKR067W, P36148); Lysophospholipid acyltransferase (ALE1, YOR175C, Q08548); CDP-diacylglycerol--glycerol-3-phosphate 3-phosphatidyltransferase (PGS1, YCL004W, P25578); Phosphatidate cytidylyltransferase (CDS1, YBR029C, P38221); Cardiolipin synthase (CRD1, YDL142C, Q07560); Lipase 5 (TGL5, YOR081C, Q12043); Lipase 4 (TGL4, YKR089C, P36165); Phosphatidylglycerophosphatase GEP4, mitochondrial (GEP4, YHR100C, P38812); Taz1p (N1NWI7); Cld1p (N1P9W4); Mitochondrial distribution and morphology protein 35 (MDM35, YKL053C-A, O60200); Mitochondrial distribution and morphology protein 10 (MDM10, YAL010C, P18409); Maintenance of mitochondrial morphology protein 1 (MMM1, YLL006W, P41800); Mitochondrial distribution and morphology protein 34 (MDM34, YGL219C, P53083); Phosphatidate cytidylyltransferase, mitochondrial (TAM41, YGR046W, P53230); Protein UPS1, mitochondrial (UPS1, YLR193C, Q05776); Lysophosphatidic acid:oleoyl-CoA acyltransferase 1 (LOA1, YPR139C, Q06508); Mitochondrial distribution and morphology protein 12 (MDM12, YOL009C, Q92328)

Metabolites:
Coenzyme A; Glycerol 3-phosphate; Pyrophosphate; LPA(16:0/0:0); Cytidine triphosphate; Palmityl-CoA; Dihydroxyacetone phosphate; Cytidine monophosphate; NADPH; NADP; hexadec-2-enoyl-CoA; palmitoyl-CoA; hydron; water; phosphate; PA(16:0/16:1(9Z)); CL(14:0/15:1(11Z)/16:1(11Z)/27:1(11Z)); 1-MLCL(0:0/16:0/16:0/16:0); 2-MLCL(16:0/16:0/16:0/0:0); CDP-DG(14:0/15:1(11Z)); CDP-DG(16:1(11Z)/27:1(11Z)); PA(14:0/15:1(11Z)); PGP(16:0/16:0); PG(16:0/16:0); Glycerone phosphate

Reactions of these enzymes among the pathway's metabolites:
1. PA(14:0/15:1(11Z)) + Hydrogen Ion + Cytidine triphosphate => Pyrophosphate + CDP-DG(14:0/15:1(11Z)); enzyme: Phosphatidate cytidylyltransferase (CDS1), Phosphatidate cytidylyltransferase, mitochondrial (TAM41)
2. CDP-DG(14:0/15:1(11Z)) + Glycerol 3-phosphate => PGP(16:0/16:0) + Hydrogen Ion + Cytidine monophosphate; enzyme: CDP-diacylglycerol--glycerol-3-phosphate 3-phosphatidyltransferase (PGS1)
3. PGP(16:0/16:0) + water => phosphate + PG(16:0/16:0); enzyme: Phosphatidylglycerophosphatase GEP4, mitochondrial (GEP4)
4. PG(16:0/16:0) + CDP-DG(16:1(11Z)/27:1(11Z)) => Cytidine monophosphate + Hydrogen Ion + CL(14:0/15:1(11Z)/16:1(11Z)/27:1(11Z)); enzyme: Cardiolipin synthase (CRD1)
5. CL(14:0/15:1(11Z)/16:1(11Z)/27:1(11Z)) => 1-MLCL(0:0/16:0/16:0/16:0); enzyme: Cld1p (N1P9W4)
6. 2-MLCL(16:0/16:0/16:0/0:0) => CL(14:0/15:1(11Z)/16:1(11Z)/27:1(11Z)); enzyme: Taz1p (N1NWI7)